Pathway: Sulfur cycle - Polaribacter sp. Q13
KEGG pathway polq01320
Organism: Polaribacter sp. Q13 (Prokaryotes > Bacteria > Bacteroidota > Polaribacter)
The steps and any description are KEGG's general ones. This genome's genes are matched to them by orthology.
Class: Pathway map

## Assimilatory sulfate reduction, sulfate => H2S (module M00176, partly present)
Step 1: Sulfate => Adenylyl sulfate. ATP + Sulfate <=> Diphosphate + Adenylyl sulfate (R00529, EC 2.7.7.4). Catalysed by sulfate adenylyltransferase subunit 1: JOP69_15015; sulfate adenylyltransferase subunit 2: cysD (JOP69_15010).
Step 2: Adenylyl sulfate => 3'-Phosphoadenylyl sulfate. Reaction R00509. No gene is listed for this step.
Step 3: 3'-Phosphoadenylyl sulfate => Sulfite. Thioredoxin + 3'-Phosphoadenylyl sulfate <=> Thioredoxin disulfide + Sulfite + Adenosine 3',5'-bisphosphate (R02021, EC 1.8.4.8). Catalysed by phosphoadenosine phosphosulfate reductase: JOP69_15005.
Step 4: Sulfite => Hydrogen sulfide. Hydrogen sulfide + 3 NADP+ + 3 H2O <=> Sulfite + 3 NADPH + 3 H+ (R00858, EC 1.8.1.2). Catalysed by sulfite reductase (NADPH) flavoprotein alpha-component: JOP69_05805. Alternatively: Hydrogen sulfide + 6 Oxidized ferredoxin + 3 H2O <=> Sulfite + 6 Reduced ferredoxin + 6 H+ (R00859, EC 1.8.7.1). Catalysed by sulfite reductase (ferredoxin): JOP69_15020.

## Further reactions
Hydrogen sulfide => L-Cysteine. O-Acetyl-L-serine + Hydrogen sulfide <=> L-Cysteine + Acetate (R00897, EC 2.5.1.47). Catalysed by cysteine synthase: cysK (JOP69_17590).

## Modules complete in this genome
Cysteine biosynthesis, serine => cysteine (M00021)
